One subsystem of Generated by homology with MetaCyc database (JunGeng/Microbiota-D3), a genome-scale metabolic model of Bacteroides caccae: 8 reactions and 7 genes.

1. 2-iminopropanoate deaminase, EC 3.5.99.10
   2-iminopropanoate + H2O → ammonium + pyruvate  (system)
   Genes: WP_005678164.1

2. pyruvate synthase;pyruvate:ferredoxin oxidoreductase;pyruvate ferredoxin oxidoreductase;pyruvate-ferredoxin oxidoreductase, EC 1.2.7.1
   CoA + 2 Oxidized-ferredoxins + pyruvate ⇌ acetyl-CoA + CO2 + H+ + 2 Reduced-ferredoxins  (system)
   Genes: WP_005678365.1

3. phosphate acetyltransferase;phosphotransacetylase, EC 2.3.1.8
   acetyl-CoA + phosphate ⇌ acetyl phosphate + CoA  (system)
   Genes: WP_005678975.1

4. acetate kinase, EC 2.7.2.1
   acetate + ATP ⇌ acetyl phosphate + ADP  (system)
   Genes: WP_005678976.1

5. serine hydroxymethyltransferase;5,10-methylenetetrahydrofolate:glycine hydroxymethyltransferase, EC 2.1.2.1
   L-serine + H4PteGlun ⇌ glycine + (-)CH2H4folate + H2O  (system)
   Genes: WP_005676072.1

6. NADP-dependent methylene tetrahydrofolate dehydrogenase;NADP+-dependent methylenetetrahydrofolate dehydrogenase;NADP-dependent methylenetetrahydrofolate dehydrogenase;5,10-methylenetetrahydrofolate:NADP+ oxidoreductase, EC 1.5.1.5
   (-)CH2H4folate + NADP+ ⇌ 5-10-METHENYL-THF-GLU-N + NADPH  (system)
   Genes: WP_005681584.1

7. methenyl tetrahydrofolate cyclohydrolase;methenyltetrahydrofolate cyclohydrolase;5,10-methenyltetrahydrofolate 5-hydrolase (decyclizing);5,10-methenyl-tetrahydropteroyl-[gamma-Glu] 5-hydrolase (decyclizing), EC 3.5.4.9
   5-10-METHENYL-THF-GLU-N + H2O ⇌ FORMYL-THF-GLU-N + H+  (system)
   Genes: WP_005681584.1

8. 10-formyltetrahydrofolate hydrolase;formyltetrahydrofolate deformylase, EC 3.5.1.10
   FORMYL-THF-GLU-N + H2O → formate + H+ + H4PteGlun  (system)
   Genes: WP_005678104.1

Subsystem: purine nucleobases degradation II (anaerobic)